# Cardiolipin Biosynthesis CL(i-13:0/19:0/i-19:0/25:0) (PW333816)

Organism: Mus musculus
Category: Metabolic
Propagated by homology from PW247367

## Reactions among these elements
1. Dihydroxyacetone phosphate + NADH => Glycerol 3-phosphate + NAD; catalyst: Glycerol-3-phosphate dehydrogenase [NAD(+)], cytoplasmic (Gpd1)
2. Isotridecanoyl-CoA + Glycerol 3-phosphate => Coenzyme A + LysoPA(i-13:0/0:0); catalyst: Glycerol-3-phosphate acyltransferase

## Proteins
Glycerol-3-phosphate dehydrogenase [NAD(+)], cytoplasmic (Gpd1, P13707); Glycerol-3-phosphate dehydrogenase [NAD(+)], cytoplasmic (Gpd1, Q5DTS5); 1-Acyl-sn-glycerol-3-phosphate acyltransferase epsilon (Agpat5, Q9D1E8); 1-acyl-sn-glycerol-3-phosphate acyltransferase epsilon (Agpat5, Q8CGN6); Phosphatidate cytidylyltransferase 2 (Cds2, Q99L43); Phosphatidate cytidylyltransferase 2 (Cds2, Q6NSU1); CDP-diacylglycerol--glycerol-3-phosphate 3-phosphatidyltransferase, mitochondrial (Pgs1, Q8BHF7); CDP-diacylglycerol--glycerol-3-phosphate 3-phosphatidyltransferase, mitochondrial (Pgs1, Q8R4R7); Phosphatidylglycerophosphatase and protein-tyrosine phosphatase 1 (Ptpmt1, Q66GT5); Phosphatidylglycerophosphatase and protein-tyrosine phosphatase 1 (Ptpmt1, Q9D622); Glycerol-3-phosphate acyltransferase; Cardiolipin synthase

## Genes in the diagram
Gpam, Crls1

## Metabolites
Coenzyme A; Cytidine monophosphate; Cytidine triphosphate; Dihydroxyacetone phosphate; Glycerol 3-phosphate; Hydrogen Ion; Isotridecanoyl-CoA; LysoPA(i-13:0/0:0); NAD; NADH; Nonadecanoyl-CoA; PG(16:0/16:0); Phosphate; Pyrophosphate; Water

## Summary
Cardiolipin (CL) is an important component of the inner mitochondrial membrane where it constitutes about 20% of the total lipid composition. It is essential for the optimal function of numerous enzymes that are involved in mitochondrial energy metabolism (Wikipedia). Cardiolipin biosynthesis occurs mainly in the mitochondria, but there also exists an alternative synthesis route for CDP-diacylglycerol that takes place in the endoplasmic reticulum. This second route may supplement this pathway. All membrane-localized enzymes are coloured dark green in the image. First, dihydroxyacetone phosphate (or glycerone phosphate) from glycolysis is used by the cytosolic enzyme glycerol-3-phosphate dehydrogenase [NAD(+)] to synthesize sn-glycerol 3-phosphate. Second, the mitochondrial outer membrane enzyme glycerol-3-phosphate acyltransferase esterifies an acyl-group to the sn-1 position of sn-glycerol 3-phosphate to form 1-acyl-sn-glycerol 3-phosphate (lysophosphatidic acid or LPA). Third, the enzyme 1-acyl-sn-glycerol-3-phosphate acyltransferase converts LPA into phosphatidic acid (PA or 1,2-diacyl-sn-glycerol 3-phosphate) by esterifying an acyl-group to the sn-2 position of the glycerol backbone. PA is then transferred to the inner mitochondrial membrane to continue cardiolipin synthesis. Fourth, magnesium-dependent phosphatidate cytidylyltransferase catalyzes the conversion of PA into CDP-diacylglycerol. Fifth, CDP-diacylglycerol--glycerol-3-phosphate 3-phosphatidyltransferase synthesizes phosphatidylglycerophosphate (PGP). Sixth, phosphatidylglycerophosphatase and protein-tyrosine phosphatase dephosphorylates PGP to form phosphatidylglycerol (PG). Last, cardiolipin synthase catalyzes the synthesis of cardiolipin by transferring a phosphatidyl group from a second CDP-diacylglycerol to PG. It requires a divalent metal cation cofactor.